One subsystem of Path2Models BMID000000141230, a genome-scale metabolic model of Spirosoma linguale (strain ATCC 33905 / DSM 74 / LMG 10896): 8 reactions and 7 genes.
The model assigns no subsystems; reactions are grouped by the KEGG pathway of their KEGG reaction, so a group may be only a fragment of its pathway. Arrows are two-way because the pipeline did not curate directions.

1. 4-carboxymethylenebut-2-en-4-olide lactonohydrolase, EC 3.1.1.45
   H2O + trans-dienelactone <-> H(+) + maleylacetate  (intracellular)
   Genes: Slin_1487 or Slin_5500 or MetaCyc_GHKB_5540_MONOMER or MetaCyc_GHKB_1493_MONOMER

2. 4-Carboxymethylenebut-2-en-4-olide lactonohydrolase, EC 3.1.1.45
   H2O + 4-carboxylatomethylenebut-2-en-4-olide <-> H(+) + maleylacetate  (intracellular)
   Genes: Slin_1487 or Slin_5500 or MetaCyc_GHKB_5540_MONOMER or MetaCyc_GHKB_1493_MONOMER

3. 4-carboxymethylenebut-2-en-4-olide lactonohydrolase, EC 3.1.1.45
   H2O + 2,5-dichloro-trans-dienelactone <-> H(+) + 2,5-dichloro-4-oxohex-2-enedioate(2-)  (intracellular)
   Genes: Slin_1487 or Slin_5500

4. R05511, EC 3.1.1.45
   H2O + cis-2-chloro-4-carboxylatomethylenebut-2-en-1,4-olide <-> H(+) + 2-chloromaleylacetate  (intracellular)
   Genes: Slin_1487 or Slin_5500

5. R05406, EC 1.13.11.2
   H(+) + 5-Chloro-2-hydroxymuconic semialdehyde <-> 4-chlorocatechol + dioxygen  (intracellular)
   Genes: Slin_4021

6. Protoanemonin lactonohydrolase, EC 3.1.1.45
   H2O + protoanemonin <-> H(+) + cis-Acetylacrylate  (intracellular)
   Genes: Slin_1487 or Slin_5500

7. 2,3,5-trichlorodienelactone lactonohydrolase, EC 3.1.1.45
   H2O + 2,3,5-Trichlorodienelactone <-> H(+) + 2,3,5-trichloromaleylacetic acid  (intracellular)
   Genes: Slin_1487 or Slin_5500

8. Chloroacetic acid halidohydrolase, EC 3.8.1.10, 3.8.1.2, 3.8.1.3, 3.8.1.9
   H(+) + glycolate + Cl(-) <-> chloroacetate + H2O  (intracellular)
   Genes: MetaCyc_GHKB_3427_MONOMER or MetaCyc_GHKB_5474_MONOMER

Subsystem: Chlorocyclohexane and chlorobenzene degradation